One subsystem of 562.0 (lanl/friendlyNets), a genome-scale metabolic model of Escherichia coli: 13 reactions and 11 genes.
The model file names no subsystems; reactions are grouped by the subsystem or pathway that their identifiers have in BiGG, VMH, KEGG or MetaCyc, so a group may be only a fragment of its pathway.

1. ATP:alpha-D-glucose-1-phosphate adenylyltransferase, EC 2.7.7.27
   ATP + Glucose-1-phosphate => ADPglucose + PPi  (cytosol)
   Genes: MCZ6947038.1

2. Trehalose-6-phosphate phosphohydrolase, EC 3.1.3.12
   Trehalose 6-phosphate + H2O => TRHL + Phosphate  (cytosol)
   Genes: MCZ6945513.1

3. alpha,alpha-Trehalose glucohydrolase, EC 3.2.1.28
   H2O + TRHL <=> 2 D-Glucose  (cytosol)
   Genes: MCZ6949233.1 or MCZ6947141.1 or MCZ6947141.1

4. Amylomaltase (maltotetraose), EC 2.4.1.25, 2.4.1.8, 3.2.1.20
   Maltose + Maltotetraose <=> D-Glucose + Maltopentaose  (cytosol)
   Genes: MCZ6947016.1

5. Maltose:phosphate 1-beta-D-glucosyltransferase, EC 2.4.1.8
   Phosphate + Maltose <=> beta-D-Glucose 1-phosphate + D-Glucose  (cytosol)
   Genes: MCZ6947036.1

6. Amylomaltase (maltopentaose), EC 2.4.1.25, 2.4.1.8, 3.2.1.20
   Maltose + Maltopentaose <=> Maltohexaose + D-Glucose  (cytosol)
   Genes: MCZ6947016.1

7. alpha,alpha-Trehalose-6-phosphate phosphoglucohydrolase, EC 3.2.1.122, 3.2.1.93
   H2O + Trehalose 6-phosphate <=> D-Glucose + D-glucose-6-phosphate  (cytosol)
   Genes: MCZ6947872.1

8. Amylomaltase (maltotriose), EC 2.4.1.25, 2.4.1.8, 3.2.1.20
   Maltose + Amylotriose <=> D-Glucose + Maltotetraose  (cytosol)
   Genes: MCZ6947016.1

9. Maltodextrin glucosidase (maltotriose), EC 2.4.1.8, 3.2.1.20
   H2O + Amylotriose <=> D-Glucose + Maltose  (cytosol)
   Genes: MCZ6948456.1

10. maltose glucohydrolase, EC 3.2.1.20
   Maltose + H2O => 2 D-Glucose  (cytosol)
   Genes: MCZ6948456.1

11. beta-D-Glucose 1-phosphate 1,6-phosphomutase, EC 5.4.2.6
   beta-D-Glucose 1-phosphate <=> beta-D-Glucose 6-phosphate  (cytosol)
   Genes: MCZ6949358.1

12. Maltose-6'-phosphate 6-phosphoglucohydrolase, EC 3.2.1.122
   H2O + maltose-6-phosphate => D-Glucose + D-glucose-6-phosphate  (cytosol)
   Genes: MCZ6947334.1

13. cellobiose glucohydrolase, EC 3.2.1.21, 3.2.1.74
   CELB + H2O => 2 D-Glucose  (cytosol)
   Genes: MCZ6945716.1

Genes: MCZ6948456.1, MCZ6947016.1, MCZ6947038.1, MCZ6947036.1, MCZ6945513.1, MCZ6949358.1, MCZ6947872.1, MCZ6947334.1, MCZ6945716.1, MCZ6949233.1, MCZ6947141.1

Subsystem: Starch and sucrose metabolism